One subsystem of ST32133_grampos_2022gapclosed (jeremymchacon/comets_protocols), a genome-scale metabolic model of an organism or community that the file does not name: 18 reactions and 5 genes.
The model file names no subsystems; reactions are grouped by the subsystem or pathway that their identifiers have in BiGG, VMH, KEGG or MetaCyc, so a group may be only a fragment of its pathway.

1. FACOALPHDCA
   ATP + CoA + Phenol palmitic acid => AMP + Diphosphate + Phenol palmitic coenzyme A  (cytosol)

2. FASm220
   3 H+ + (S)-Methylmalonyl-CoA + 2 NADPH + Arachidic acid => CO2 + CoA + H2O + 2 NADP+ + Methyl behenic acid  (cytosol)
   Genes: ST2676254520

3. FASm240
   3 H+ + (S)-Methylmalonyl-CoA + 2 NADPH + Methyl behenic acid => CO2 + CoA + H2O + 2 NADP+ + Dimethyl lignoceric acid  (cytosol)
   Genes: ST2676254520

4. FASm260
   3 H+ + (S)-Methylmalonyl-CoA + 2 NADPH + Dimethyl lignoceric acid => CO2 + CoA + H2O + 2 NADP+ + Tri-methyl hexacosanoate  (cytosol)
   Genes: ST2676254520

5. FASm280
   3 H+ + (S)-Methylmalonyl-CoA + 2 NADPH + Tri-methyl hexacosanoate => CO2 + CoA + H2O + 2 NADP+ + Tetra-methyl octacosanoate  (cytosol)
   Genes: ST2676254520

6. PDIMAS
   2 H+ + 2 Tetra-methyl octacosanoate + Phthiocerol A => 2 H2O + Phthiocerol dimycocerosate A (Mtb)  (cytosol)
   Genes: ST2676255444

7. PPDIMAS
   2 H+ + 2 Tetra-methyl octacosanoate + Phenolphtiocerol => 2 H2O + Phenol phthiocerol dimycocerosate (Mtb)  (cytosol)
   Genes: ST2676255444

8. PREPTHS2
   14 H+ + 2 Malonyl-CoA + 2 (S)-Methylmalonyl-CoA + 10 NADPH + Phenol palmitic acid ACP => 2 CO2 + 4 CoA + 5 H2O + 10 NADP+ + Phenolic phthiocerol precursor bound ACP  (cytosol)
   Genes: G_ST2676247422 and ST2676254520 and ST2676255443

9. PREPPACPH
   H2O + Phenolic phthiocerol precursor bound ACP => Acyl carrier protein + H+ + Phenolic phthiocerol precursor  (cytosol)
   Genes: ST2676248798

10. ARACHTA
   Acyl carrier protein + Arachidyl coenzyme A <=> CoA + Eicosanoyl-ACP (n-C20:0)  (cytosol)

11. PREPTHS
   14 H+ + 2 Malonyl-CoA + 2 (S)-Methylmalonyl-CoA + 10 NADPH + Eicosanoyl-ACP (n-C20:0) => 2 CO2 + 4 CoA + 5 H2O + 10 NADP+ + Phthiocerol precursor bound ACP  (cytosol)
   Genes: G_ST2676247422 and ST2676254520 and ST2676255443

12. PREPHACPH
   H2O + Phthiocerol precursor bound ACP => Acyl carrier protein + H+ + Phthiocerol precursor  (cytosol)
   Genes: ST2676248798

13. PREPTTA
   Acyl carrier protein + Phthiocerol precursor bound coenzyme A <=> CoA + Phthiocerol precursor bound ACP  (cytosol)

14. FACOALPREPH
   ATP + CoA + Phthiocerol precursor => AMP + Diphosphate + Phthiocerol precursor bound coenzyme A  (cytosol)
   Genes: ST2676255444

15. PHTHDLS
   H+ + Phthiocerol precursor => CO2 + Phthiodolone  (cytosol)

16. PHTHS
   S-Adenosyl-L-methionine + NADPH + Phthiodolone => S-Adenosyl-L-homocysteine + NADP+ + Phthiocerol A  (cytosol)

17. PHTHDLS2
   H+ + Phenolic phthiocerol precursor => CO2 + Phenolic phthiodiolone  (cytosol)

18. PHTHS2
   S-Adenosyl-L-methionine + NADPH + Phenolic phthiodiolone => S-Adenosyl-L-homocysteine + NADP+ + Phenolphtiocerol  (cytosol)

Genes: ST2676255444, ST2676254520, ST2676248798, G_ST2676247422, ST2676255443

Subsystem: Membrane Metabolism